SRR9205783.asm1 (Gibbons-Lab/2021_microbiome_course_data): Nitrogen metabolism
Organism: an organism or community that the file does not name
14 reactions and 11 genes.
The model file names no subsystems; reactions are grouped by the subsystem or pathway that their identifiers have in BiGG, VMH, KEGG or MetaCyc, so a group may be only a fragment of its pathway.

1. Agmatine deaminase, EC 3.5.3.12
   Agmatine + H2O -> N-Carbamoylputrescine + Ammonium  (cytosol)
   Genes: k141_100_95
   Rhea 18037, 18038; KEGG R01416; MetaNetX MNXR95529

2. N-carbamoylputrescine amidohydrolase
   N-Carbamoylputrescine + 2 H2O + H+ -> Bicarbonate + Ammonium + Putrescine  (cytosol)
   Genes: k141_100_96
   MetaNetX MNXR96483

3. Allantoinase, EC 3.5.2.5
   Allantoin + H2O -> Allantoate + H+  (cytosol)
   Genes: k141_62_27
   Rhea 30819, 30820; MetaNetX MNXR95769

4. Glycine cleavage system, cytosol, EC 1.4.4.2, 1.8.1.4, 2.1.2.10
   CO2 + 5,10-Methylenetetrahydrofolate + Nicotinamide adenine dinucleotide - reduced + Ammonium -> Glycine + Nicotinamide adenine dinucleotide + 5,6,7,8-Tetrahydrofolate  (cytosol)
   Genes: k141_92_6
   Rhea 27758, 27759; KEGG R01221; MetaNetX MNXR100330

5. NADH:flavorubredoxin oxidoreductase, EC 1.7.1.14
   H+ + Nicotinamide adenine dinucleotide - reduced + 2 Nitric oxide -> H2O + Nitrous oxide + Nicotinamide adenine dinucleotide  (cytosol)
   Genes: k141_77_12 or (k141_77_12 and k141_7_31)
   Rhea 29607, 29608; KEGG R02492; MetaNetX MNXR101954

6. Nitrous oxide reductase (nadh), EC 1.7.99.6
   H+ + Nitrous oxide + Nicotinamide adenine dinucleotide - reduced -> H2O + Nitrogen + Nicotinamide adenine dinucleotide  (cytosol)
   Genes: k141_114_121
   MetaNetX MNXR101796

7. Nitrite Reductase (NADPH), EC 1.7.1.4
   5 H+ + 3 Nicotinamide adenine dinucleotide phosphate - reduced + Nitrite -> 2 H2O + 3 Nicotinamide adenine dinucleotide phosphate + Ammonium  (cytosol)
   Genes: k141_94_7
   Rhea 24632, 24633; KEGG R00789; MetaNetX MNXR102063

8. Nitrite Reductase (Ubiquinole-8, periplasm)
   2 H+ [periplasm] + Nitrite [periplasm] + 3 Ubiquinol-8 [cytosol] -> 2 H2O [periplasm] + Ammonium [periplasm] + 3 Ubiquinone-8 [cytosol]
   Genes: k141_46_83
   Rhea 29155, 29156; MetaNetX MNXR102064

9. Nitrite Reductase (Menaquinole-8, periplasm)
   2 H+ [periplasm] + 3 Menaquinol 8 [cytosol] + Nitrite [periplasm] -> 2 H2O [periplasm] + 3 Menaquinone 8 [cytosol] + Ammonium [periplasm]
   Genes: k141_46_83
   Rhea 29163, 29164; MetaNetX MNXR102065

10. Nitrite reductase (NADH)
   4 H+ + 3 Nicotinamide adenine dinucleotide - reduced + Nitrite -> H2O + 3 Nicotinamide adenine dinucleotide + Ammonium hydroxide  (cytosol)
   Genes: k141_94_7
   MetaNetX MNXR102068

11. Nitrite reductase (NADPH), EC 1.7.1.4
   4 H+ + 3 Nicotinamide adenine dinucleotide phosphate - reduced + Nitrite -> H2O + 3 Nicotinamide adenine dinucleotide phosphate + Ammonium hydroxide  (cytosol)
   Genes: k141_94_7
   MetaNetX MNXR102069

12. Ureidoglycolate hydrolase, EC 3.5.1.116, 3.5.3.19
   H2O + 2 H+ + (-)-Ureidoglycolate -> CO2 + Glyoxylate + 2 Ammonium  (cytosol)
   Rhea 19809, 19810; KEGG R00469; MetaNetX MNXR105091

13. Glutamate dehydrogenase (NAD), EC 1.4.1.2, 1.4.1.3, 1.4.1.4
   L-Glutamate + H2O + Nicotinamide adenine dinucleotide <-> 2-Oxoglutarate + 2 H+ + Nicotinamide adenine dinucleotide - reduced + Ammonia  (cytosol)
   Genes: k141_74_98
   Rhea 15133, 15134; KEGG R00243; MetaNetX MNXR100085

14. L-glutamate ferredoxin oxidoreductase, EC 1.4.7.1
   2-Oxoglutarate + 2 Reduced ferredoxin + L-Glutamine + 2 H+ -> 2 Oxidized ferredoxin + 2 L-Glutamate  (cytosol)
   Genes: k141_126_18
   KEGG R00021; MetaNetX MNXR100245

Genes: k141_100_95, k141_62_27, k141_100_96, k141_74_98, k141_126_18, k141_92_6, k141_114_121, k141_77_12, k141_7_31, k141_94_7, k141_46_83